Gut microbiome atlas model msp_0380: Fatty acid biosynthesis
Organism: Streptococcus salivarius (metagenomic species pangenome msp_0380)
37 reactions.
The model file names no subsystems; reactions are grouped by the subsystem or pathway that their identifiers have in BiGG, VMH, KEGG or MetaCyc, so a group may be only a fragment of its pathway.

1. Acetyl-CoA:carbon-dioxide ligase (ADP-forming) (rxn00533), EC 6.4.1.2
   ATP + Acetyl-CoA + H2CO3 <-> ADP + Phosphate + H+ + Malonyl-CoA  (cytosol)

2. malonyl-ACP:[acyl-carrier-protein] transferase (rxn05465), EC 2.3.1.0, 2.3.1.39, 2.3.1.85, 2.3.1.86
   Malonyl-CoA + ACP <-> CoA + Malonyl-acyl-carrierprotein-  (cytosol)

3. Octanoyl-[acyl-carrier protein]:malonyl-[acyl-carrier-protein] (rxn05343), EC 2.3.1.41, 2.3.1.85, 2.3.1.86, 2.3.1.179, 2.3.1.180
   H+ + Octanoyl-ACP + Malonyl-acyl-carrierprotein- -> CO2 + 3-oxodecanoyl-acp + ACP  (cytosol)

4. (3R)-3-Hydroxydecanoyl-[acyl-carrier-protein]:NADP+ oxidoreductase (rxn05338), EC 1.1.1.100, 2.3.1.85, 2.3.1.86
   NADPH + H+ + 3-oxodecanoyl-acp -> NADP + (R)-3-Hydroxydecanoyl-[acyl-carrier protein]  (cytosol)

5. (3R)-3-Hydroxybutanoyl-[acyl-carrier-protein] hydro-lyase (rxn05333), EC 2.3.1.85, 2.3.1.86, 4.2.1.58, 4.2.1.60, 4.2.1.61
   (R)-3-Hydroxydecanoyl-[acyl-carrier protein] <-> H2O + (2E)-Decenoyl-[acp]  (cytosol)

6. Decanoyl-[acyl-carrier protein]:malonyl-CoA (rxn05327), EC 1.3.1.9, 2.3.1.86
   NADH + H+ + (2E)-Decenoyl-[acp] -> NAD + Decanoyl-ACP  (cytosol)

7. Decanoyl-[acyl-carrier protein]:malonyl-[acyl-carrier-protein] (rxn05348), EC 2.3.1.41, 2.3.1.85, 2.3.1.86, 2.3.1.179, 2.3.1.180
   H+ + Decanoyl-ACP + Malonyl-acyl-carrierprotein- -> CO2 + 3-oxododecanoyl-acp + ACP  (cytosol)

8. (3R)-3-Hydroxydodecanoyl-[acyl-carrier-protein]:NADP+ oxidoreductase (rxn05340), EC 1.1.1.100, 2.3.1.85, 2.3.1.86
   NADPH + H+ + 3-oxododecanoyl-acp -> NADP + D-3-Hydroxydodecanoyl-[acp]  (cytosol)

9. (3R)-3-Hydroxybutanoyl-[acyl-carrier-protein] hydro-lyase (rxn05331), EC 2.3.1.85, 2.3.1.86, 4.2.1.58, 4.2.1.60, 4.2.1.61
   D-3-Hydroxydodecanoyl-[acp] <-> H2O + (2E)-Dodecenoyl-[acp]  (cytosol)

10. Dodecanoyl-[acyl-carrier protein]:malonyl-CoA (rxn05324), EC 1.3.1.9, 2.3.1.86
   NADH + H+ + (2E)-Dodecenoyl-[acp] -> NAD + Dodecanoyl-ACP  (cytosol)

11. dodecanoyl-[acyl-carrier-protein]:malonyl-[acyl-carrier-protein] (rxn05345), EC 2.3.1.41, 2.3.1.85, 2.3.1.86, 2.3.1.179, 2.3.1.180
   H+ + Dodecanoyl-ACP + Malonyl-acyl-carrierprotein- -> CO2 + 3-oxotetradecanoyl-acp + ACP  (cytosol)

12. (3R)-3-Hydroxytetradecanoyl-[acyl-carrier-protein]:NADP+ (rxn05342), EC 1.1.1.100, 2.3.1.85, 2.3.1.86
   NADPH + H+ + 3-oxotetradecanoyl-acp -> NADP + HMA  (cytosol)

13. (3R)-3-Hydroxypalmitoyl-[acyl-carrier-protein] hydro-lyase (rxn05335), EC 2.3.1.85, 2.3.1.86, 4.2.1.61
   HMA <-> H2O + (2E)-Tetradecenoyl-[acp]  (cytosol)

14. Tetradecanoyl-[acyl-carrier protein]:malonyl-CoA (rxn05323), EC 1.3.1.9, 2.3.1.86
   NADH + H+ + (2E)-Tetradecenoyl-[acp] -> NAD + Myristoyl-ACP  (cytosol)

15. Tetradecanoyl-[acyl-carrier protein]:malonyl-[acyl-carrier-protein] (rxn05344), EC 2.3.1.41, 2.3.1.85, 2.3.1.86, 2.3.1.179, 2.3.1.180
   H+ + Myristoyl-ACP + Malonyl-acyl-carrierprotein- -> CO2 + 3-oxohexadecanoyl-acp + ACP  (cytosol)

16. (3R)-3-Hydroxypalmitoyl-[acyl-carrier-protein]:NADP+ oxidoreductase (rxn05336), EC 1.1.1.100, 2.3.1.85, 2.3.1.86
   NADPH + H+ + 3-oxohexadecanoyl-acp -> NADP + R-3-hydroxypalmitoyl-acyl-carrierprotein-  (cytosol)

17. (3R)-3-Hydroxypalmitoyl-[acyl-carrier-protein] hydro-lyase (rxn05332), EC 2.3.1.85, 2.3.1.86, 4.2.1.61
   R-3-hydroxypalmitoyl-acyl-carrierprotein- <-> H2O + (2E)-Hexadecenoyl-[acp]  (cytosol)

18. Hexadecanoyl-[acyl-carrier protein]:malonyl-CoA (rxn05328), EC 1.3.1.9, 2.3.1.86
   NADH + H+ + (2E)-Hexadecenoyl-[acp] -> NAD + hexadecanoyl-acp  (cytosol)

19. Dodecanoyl-[acyl-carrier-protein] hydrolase (rxn06556), EC 3.1.2.21, 3.1.2.14
   H2O + Dodecanoyl-ACP -> H+ + ddca + ACP  (cytosol)

20. fatty-acyl-ACP hydrolase (rxn08433), EC 3.1.2.14, 3.1.2.-
   H2O + Decanoyl-ACP -> H+ + Decanoate + ACP  (cytosol)

21. butyryl-[acyl-carrier protein]:malonyl-[acyl-carrier-protein] (rxn05346), EC 2.3.1.41, 2.3.1.85, 2.3.1.86, 2.3.1.179, 2.3.1.180
   H+ + Butyryl-ACP + Malonyl-acyl-carrierprotein- -> CO2 + 3-Oxohexanoyl-[acp] + ACP  (cytosol)

22. (3R)-3-Hydroxyhexanoyl-[acyl-carrier-protein]:NADP+ oxidoreductase (rxn05337), EC 1.1.1.100, 2.3.1.85, 2.3.1.86
   NADPH + H+ + 3-Oxohexanoyl-[acp] -> NADP + D-3-Hydroxyhexanoyl-[acp]  (cytosol)

23. (3R)-3-Hydroxybutanoyl-[acyl-carrier-protein] hydro-lyase (rxn05330), EC 2.3.1.85, 2.3.1.86, 4.2.1.58
   D-3-Hydroxyhexanoyl-[acp] <-> H2O + (2E)-Hexenoyl-[acp]  (cytosol)

24. Hexanoyl-[acyl-carrier protein]:malonyl-CoA (rxn05326), EC 1.3.1.9, 2.3.1.86
   NADH + H+ + (2E)-Hexenoyl-[acp] -> NAD + Hexanoyl-ACP  (cytosol)

25. hexanoyl-[acyl-carrier protein]:malonyl-[acyl-carrier-protein] (rxn05350), EC 2.3.1.41, 2.3.1.85, 2.3.1.86, 2.3.1.179, 2.3.1.180
   H+ + Hexanoyl-ACP + Malonyl-acyl-carrierprotein- -> CO2 + 3-oxooctanoyl-acp + ACP  (cytosol)

26. (3R)-3-Hydroxyoctanoyl-[acyl-carrier-protein]:NADP+ oxidoreductase (rxn05341), EC 1.1.1.100, 2.3.1.85, 2.3.1.86
   NADPH + H+ + 3-oxooctanoyl-acp -> NADP + (R)-3-Hydroxyoctanoyl-[acyl-carrier protein]  (cytosol)

27. (3R)-3-Hydroxybutanoyl-[acyl-carrier-protein] hydro-lyase (rxn05334), EC 2.3.1.85, 2.3.1.86, 4.2.1.58, 4.2.1.59, 4.2.1.61
   (R)-3-Hydroxyoctanoyl-[acyl-carrier protein] <-> H2O + (2E)-Octenoyl-[acp]  (cytosol)

28. Octanoyl-[acyl-carrier protein]:malonyl-CoA (rxn05325), EC 1.3.1.9, 2.3.1.86
   NADH + H+ + (2E)-Octenoyl-[acp] -> NAD + Octanoyl-ACP  (cytosol)

29. fatty-acyl-ACP hydrolase (rxn08438), EC 3.1.2.14, 3.1.2.-
   H2O + Octanoyl-ACP -> H+ + octanoate + ACP  (cytosol)

30. Acyl-[acyl-carrier-protein]:malonyl-[acyl-carrier-protein] (rxn05347), EC 2.3.1.41, 2.3.1.85, 2.3.1.86, 2.3.1.179, 2.3.1.180
   H+ + Malonyl-acyl-carrierprotein- + Acetyl-ACP -> CO2 + Acetoacetyl-ACP + ACP  (cytosol)

31. (3R)-3-Hydroxybutanoyl-[acyl-carrier protein]:NADP+ oxidoreductase (rxn05339), EC 1.1.1.100, 2.3.1.85, 2.3.1.86
   NADP + (R)-3-Hydroxybutanoyl-[acyl-carrier protein] <-> NADPH + H+ + Acetoacetyl-ACP  (cytosol)

32. Palmitate:CoA ligase (AMP-forming) (rxn00947), EC 6.2.1.3
   ATP + CoA + H+ + Palmitate -> PPi + AMP + Palmitoyl-CoA  (cytosol)

33. (3R)-3-Hydroxybutanoyl-[acyl-carrier-protein] hydro-lyase (rxn05329), EC 4.2.1.58
   (R)-3-Hydroxybutanoyl-[acyl-carrier protein] <-> H2O + But-2-enoyl-[acyl-carrier protein]  (cytosol)

34. Butyryl-[acyl-carrier protein]:malonyl-CoA (rxn05322), EC 1.3.1.9, 2.3.1.86
   NADH + H+ + But-2-enoyl-[acyl-carrier protein] -> NAD + Butyryl-ACP  (cytosol)

35. 3oxoacyl-acp reductase (c18:0) (rxn07577), EC 1.1.1.100
   NADPH + H+ + 3-Oxostearoyl-[acp] -> NADP + 3-Hydroxystearoyl-[acp]  (cytosol)

36. 3hydroxyacyl-acp dehydratase (c18:0) (rxn07578), EC 4.2.1.-
   H2O + (2E)-Octadecenoyl-[acp] -> 3-Hydroxystearoyl-[acp]  (cytosol)

37. rxn07579, EC 1.3.1.-
   NADH + H+ + (2E)-Octadecenoyl-[acp] -> NAD + Stearoyl-[acyl-carrier protein]  (cytosol)